A KEGG organism pathway
Organism: Burkholderia thailandensis 2002721643 (Prokaryotes > Bacteria > Betaproteobacteria > Burkholderia)
Projected from a reference pathway through KEGG orthologs, so not all of it need apply to this organism.

## Reaction sequence 1
(1) Acetyl-CoA + Oxaloacetate <=> Citrate. Citrate + CoA <=> Acetyl-CoA + H2O + Oxaloacetate (R00351, EC 2.3.3.1, 2.3.3.5). Catalysed by citrate synthase: BG87_3143, gltA (BG87_3412); 2-methylcitrate synthase: BG87_4931.
(2) Citrate <=> cis-Aconitate. Citrate <=> cis-Aconitate + H2O (R01325, EC 4.2.1.3). Catalysed by aconitate hydratase: acnA (BG87_3401).
(3) cis-Aconitate <=> Isocitrate. Isocitrate <=> cis-Aconitate + H2O (R01900, EC 4.2.1.3). Catalysed by aconitate hydratase: acnA.
(4) Isocitrate => Glyoxylate. Isocitrate <=> Succinate + Glyoxylate (R00479, EC 4.1.3.1). Catalysed by isocitrate/methylisocitrate lyase: aceA (BG87_1907).
(5) Acetyl-CoA + Glyoxylate <=> (S)-Malate. (S)-Malate + CoA <=> Acetyl-CoA + H2O + Glyoxylate (R00472, EC 2.3.3.9). Catalysed by malate synthase: aceB (BG87_1903), glcB (BG87_4798).
(6) (S)-Malate <=> Oxaloacetate. (S)-Malate + NAD+ <=> Oxaloacetate + NADH + H+ (R00342, EC 1.1.1.37). Catalysed by malate dehydrogenase: mdh (BG87_3405), mdh (BG87_4360).

## Further reactions
Acetyl-CoA => Acetoacetyl-CoA. 2 Acetyl-CoA <=> CoA + Acetoacetyl-CoA (R00238, EC 2.3.1.16, 2.3.1.9). Catalysed by acetyl-CoA C-acetyltransferase: BG87_198, BG87_2048, BG87_2156, BG87_2161, BG87_482.
Acetoacetyl-CoA => (R)-3-Hydroxybutanoyl-CoA. (R)-3-Hydroxybutanoyl-CoA + NADP+ <=> Acetoacetyl-CoA + NADPH + H+ (R01977, EC 1.1.1.36). Catalysed by acetoacetyl-CoA reductase: phbB-1 (BG87_2157), phbB (BG87_5587).
2-Phosphoglycolate => Glycolate. 2-Phosphoglycolate + H2O <=> Glycolate + Orthophosphate (R01334, EC 3.1.3.18). Catalysed by phosphoglycolate phosphatase: BG87_1607, BG87_3843, gph (BG87_977).
Glycolate + Oxygen <=> Glyoxylate + Hydrogen peroxide (R00475, EC 1.1.3.15). Catalysed by glycolate dehydrogenase FAD-linked subunit: BG87_1180; glycolate dehydrogenase FAD-binding subunit: BG87_1179; glycolate dehydrogenase iron-sulfur subunit: BG87_1178.
Hydrogen peroxide => Oxygen. 2 Hydrogen peroxide <=> Oxygen + 2 H2O (R00009, EC 1.11.1.6). Catalysed by catalase: BG87_473.
Glyoxylate + L-Glutamate => 2-Oxoglutarate + Glycine. Glycine + 2-Oxoglutarate <=> Glyoxylate + L-Glutamate (R00372, EC 2.6.1.-). Catalysed by 2-aminoadipate transaminase: BG87_2944, BG87_3641.
Glyoxylate => Glycine. L-Alanine + Glyoxylate <=> Pyruvate + Glycine (R00369, EC 2.6.1.-). Catalysed by 2-aminoadipate transaminase: BG87_2944, BG87_3641.
Glycine => L-Serine. 5,10-Methylenetetrahydrofolate + Glycine + H2O <=> Tetrahydrofolate + L-Serine (R00945, EC 2.1.2.1). Catalysed by glycine hydroxymethyltransferase: BG87_1267, glyA2 (BG87_4609).
Hydroxypyruvate => D-Glycerate. D-Glycerate + NAD+ <=> Hydroxypyruvate + NADH + H+ (R01388, EC 1.1.1.81). Catalysed by glyoxylate/hydroxypyruvate/2-ketogluconate reductase: BG87_1598, ghrB (BG87_2198); glyoxylate/hydroxypyruvate reductase: BG87_228.
Hydroxypyruvate => D-Glycerate. D-Glycerate + NADP+ <=> Hydroxypyruvate + NADPH + H+ (R01392, EC 1.1.1.79, 1.1.1.81). Catalysed by glyoxylate/hydroxypyruvate/2-ketogluconate reductase: BG87_1598, ghrB; glyoxylate/hydroxypyruvate reductase: BG87_228.
Glycine => Ammonia. Glycine + Tetrahydrofolate + NAD+ <=> 5,10-Methylenetetrahydrofolate + Ammonia + CO2 + NADH + H+ (R01221, EC 1.4.1.27). Catalysed by glycine cleavage system P protein (glycine dehydrogenase): gcvP (BG87_630); dihydrolipoyl dehydrogenase: lpdA (BG87_1771), lpdA (BG87_2449), lpdA (BG87_5045); glycine cleavage system T protein (aminomethyltransferase): gcvT (BG87_628); glycine cleavage system H protein: gcvH (BG87_629).
Glyoxylate => 2-Hydroxy-3-oxopropanoate. 2 Glyoxylate <=> 2-Hydroxy-3-oxopropanoate + CO2 (R00013, EC 4.1.1.47). Catalysed by tartronate-semialdehyde synthase: gcl (BG87_2074).
Oxalate => Formate. Oxalate <=> Formate + CO2 (R00522, EC 4.1.1.2). Catalysed by oxalate decarboxylase: BG87_4172.
Formate <=> CO2. Formate + NAD+ <=> H+ + CO2 + NADH (R00519, EC 1.17.1.9). Catalysed by formate dehydrogenase major subunit: BG87_1522, BG87_3453, fdnG (BG87_3454); formate dehydrogenase iron-sulfur subunit: BG87_1523, fdxH (BG87_3455); formate dehydrogenase subunit delta: BG87_1521; formate dehydrogenase subunit gamma: BG87_1524.
Glycolate <=> Glyoxylate. Glycolate + NADP+ <=> Glyoxylate + NADPH + H+ (R00465, EC 1.1.1.79). Catalysed by glyoxylate/hydroxypyruvate/2-ketogluconate reductase: BG87_1598, ghrB; glyoxylate/hydroxypyruvate reductase: BG87_228.
Glycolate => Glyoxylate. Glycolate + Acceptor <=> Glyoxylate + Reduced acceptor (R00476, EC 1.1.99.14). Catalysed by glycolate dehydrogenase FAD-linked subunit: BG87_1180; glycolate dehydrogenase FAD-binding subunit: BG87_1179; glycolate dehydrogenase iron-sulfur subunit: BG87_1178.
L-Glutamate => L-Glutamine. ATP + L-Glutamate + Ammonia <=> ADP + Orthophosphate + L-Glutamine (R00253, EC 6.3.1.2). Catalysed by glutamine synthetase: BG87_1733, glnA (BG87_1749), BG87_4686.
Hydroxypyruvate <=> 2-Hydroxy-3-oxopropanoate (R01394, EC 5.3.1.22). Catalysed by hydroxypyruvate isomerase: hyi (BG87_2073).
D-Glycerate <=> 2-Hydroxy-3-oxopropanoate. D-Glycerate + NAD+ <=> 2-Hydroxy-3-oxopropanoate + NADH + H+ (R01745, EC 1.1.1.60). Catalysed by 2-hydroxy-3-oxopropionate reductase: BG87_2072.
D-Glycerate <=> 2-Hydroxy-3-oxopropanoate. D-Glycerate + NADP+ <=> 2-Hydroxy-3-oxopropanoate + NADPH + H+ (R01747, EC 1.1.1.60). Catalysed by 2-hydroxy-3-oxopropionate reductase: BG87_2072.
D-Glycerate => 2-Phospho-D-glycerate. D-Glycerate + ATP <=> 2-Phospho-D-glycerate + ADP (R08572, EC 2.7.1.165). Catalysed by glycerate 2-kinase: BG87_2022, BG87_5324.
Acetate => Acetyl-CoA. ATP + Acetate + CoA <=> AMP + Diphosphate + Acetyl-CoA (R00235, EC 6.2.1.1). Catalysed by acetyl-CoA synthetase: BG87_2651, BG87_3670, BG87_4545, acs (BG87_4752).
4-Hydroxy-2-oxoglutarate <=> Pyruvate + Glyoxylate (R00470, EC 4.1.3.42). Catalysed by 2-dehydro-3-deoxyphosphogluconate aldolase / (4S)-4-hydroxy-2-oxoglutarate aldolase: eda (BG87_1108).
N-Formylderivatives => Formate. N-Formyl-L-glutamate + H2O <=> Formate + L-Glutamate (R00525, EC 3.5.1.68). Catalysed by N-formylglutamate deformylase: hutG (BG87_1731).
N-Formylderivatives => Formate. 10-Formyltetrahydrofolate + H2O <=> Formate + Tetrahydrofolate (R00944, EC 3.5.1.10). Catalysed by formyltetrahydrofolate deformylase: purU (BG87_4598), purU (BG87_47).
N-Formylderivatives => Formate. L-Formylkynurenine + H2O <=> Formate + L-Kynurenine (R01959, EC 3.5.1.9). Catalysed by arylformamidase: kynB (BG87_3185).
meso-Tartaric acid <=> 2-Hydroxy-3-oxosuccinate. meso-Tartaric acid + NAD+ <=> 2-Hydroxy-3-oxosuccinate + NADH + H+ (R02545, EC 1.1.1.93). Catalysed by tartrate dehydrogenase/decarboxylase / D-malate dehydrogenase: BG87_5131.
(R,R)-Tartaric acid <=> 2-Hydroxy-3-oxosuccinate. (R,R)-Tartaric acid + NAD+ <=> 2-Hydroxy-3-oxosuccinate + NADH + H+ (R06180, EC 1.1.1.93). Catalysed by tartrate dehydrogenase/decarboxylase / D-malate dehydrogenase: BG87_5131.

Name of this pathway: Glyoxylate and dicarboxylate metabolism - Burkholderia thailandensis 2002721643
KEGG pathway bthl00630
Class: Metabolism > Carbohydrate metabolism

## Modules complete in this genome
Glyoxylate cycle (M00012)
Glycine cleavage system (M00621)
